One subsystem of Lactobacillus plantarum strain TMW 1.708 (Tjmoutinho/Lactobacillus), a genome-scale metabolic model of Lactiplantibacillus plantarum: 4 reactions and 5 genes.
The model file names no subsystems; reactions are grouped by the subsystem or pathway that their identifiers have in BiGG, VMH, KEGG or MetaCyc, so a group may be only a fragment of its pathway.

1. N-Acetyl-beta-alanine amidohydrolase, EC 3.5.1.21
   H2O + N-Acetyl-beta-alanine <=> Acetate + beta-Alanine  (cytosol)
   Genes: 1590_._471_._peg_._463

2. 3-aminopropanal:NAD+ oxidoreductase, EC 1.2.1.-, 1.2.1.19, 1.2.1.3
   NADH + 2 H+ + beta-Alanine <=> H2O + NAD + 3-Aminopropanal  (cytosol)
   Genes: 1590_._471_._peg_._42

3. beta-alanyl-CoA ammonia-lyase (acryloyl-CoA-forming), EC 4.3.1.6
   beta-Alanyl-CoA <=> NH3 + Acrylyl-CoA  (cytosol)
   Genes: 1590_._471_._peg_._667

4. L-aspartate 1-carboxy-lyase (beta-alanine-forming), EC 4.1.1.11, 4.1.1.15
   L-Aspartate + H+ => CO2 + beta-Alanine  (cytosol)
   Genes: 1590_._471_._peg_._538 or 1590_._471_._peg_._2852

Subsystem: beta-Alanine metabolism